One subsystem of filtered-Reactions.tbl (DriesClose/Validation-PaRMMoSaHN), a genome-scale metabolic model of an organism or community that the file does not name: 19 reactions and 2 genes.

1. Succinyl-CoA:acetyl-CoA C-acyltransferase, EC 2.3.1.9, 2.3.1.16
   CoA + 3-Oxoadipyl-CoA -> Acetyl-CoA + Succinyl-CoA  (cytosol)
   Genes: MAHDIM_08525 or MAHDIM_10125
   KEGG R00829; MetaNetX MNXR94967

2. acetyl-CoA:propanoyl-CoA 2-C-acetyltransferase, EC 2.3.1.9, 2.3.1.16
   Acetyl-CoA + Propionyl-CoA <-> CoA + 2-Methylacetoacetyl-CoA  (cytosol)
   Genes: MAHDIM_08525 or MAHDIM_10125
   KEGG R00927; MetaNetX MNXR95195

3. butanoyl-CoA:acetyl-CoA C-butanoyltransferase, EC 2.3.1.9, 2.3.1.16
   Acetyl-CoA + Butyryl-CoA <-> CoA + 3-Oxohexanoyl-CoA  (cytosol)
   Genes: MAHDIM_08525 or MAHDIM_10125
   KEGG R01177; MetaNetX MNXR95196

4. Octanoyl-CoA:acetyl-CoA C-acyltransferase, EC 2.3.1.9, 2.3.1.16
   Acetyl-CoA + Octanoyl-CoA <-> CoA + 3-Oxodecanoyl-CoA  (cytosol)
   Genes: MAHDIM_08525 or MAHDIM_10125
   KEGG R03778; MetaNetX MNXR95198

5. myristoyl-CoA:acetylCoA C-myristoyltransferase, EC 2.3.1.9, 2.3.1.16
   Acetyl-CoA + Myristoyl-CoA <-> CoA + 3-Oxopalmitoyl-CoA  (cytosol)
   Genes: MAHDIM_08525 or MAHDIM_10125
   KEGG R03991; MetaNetX MNXR95203

6. Decanoyl-CoA:acetyl-CoA C-acyltransferase, EC 2.3.1.9, 2.3.1.16
   Acetyl-CoA + Decanoyl-CoA <-> CoA + 3-Oxododecanoyl-CoA  (cytosol)
   Genes: MAHDIM_08525 or MAHDIM_10125
   KEGG R04742; MetaNetX MNXR95200

7. Hexanoyl-CoA:acetyl-CoA C-acyltransferase, EC 2.3.1.9, 2.3.1.16
   Acetyl-CoA + Hexanoyl-CoA <-> CoA + 3-Oxooctanoyl-CoA  (cytosol)
   Genes: MAHDIM_08525 or MAHDIM_10125
   KEGG R04747; MetaNetX MNXR109092

8. rxn03796, EC 2.3.1.9, 2.3.1.16
   CoA + Benzoyl acetyl-CoA <-> H+ + Acetyl-CoA + Benzoyl-CoA  (cytosol)
   Genes: MAHDIM_08525 or MAHDIM_10125
   KEGG R05506; MetaNetX MNXR109642

9. Acyl-CoA:acetyl-CoA C-acyltransferase, EC 2.3.1.9, 2.3.1.16
   Acetyl-CoA + Acyl-CoA <-> CoA + 3-Oxoacyl-CoA  (cytosol)
   Genes: MAHDIM_08525 or MAHDIM_10125
   KEGG R00391; MetaNetX MNXR100928

10. Lauroyl-CoA:acetyl-CoA C-acyltransferase, EC 2.3.1.9, 2.3.1.16
   Acetyl-CoA + Lauroyl-CoA <-> CoA + 3-Oxotetradecanoyl-CoA  (cytosol)
   Genes: MAHDIM_08525 or MAHDIM_10125
   KEGG R03858; MetaNetX MNXR95201

11. rxn07681, EC 2.3.1.9, 2.3.1.16
   Acetyl-CoA + OPC6-CoA <-> CoA + 3-Oxo-OPC8-CoA  (cytosol)
   Genes: MAHDIM_08525 or MAHDIM_10125
   KEGG R07891; MetaNetX MNXR111474

12. rxn07685, EC 2.3.1.9, 2.3.1.16
   Acetyl-CoA + OPC4-CoA <-> CoA + 3-Oxo-OPC6-CoA  (cytosol)
   Genes: MAHDIM_08525 or MAHDIM_10125
   KEGG R07895; MetaNetX MNXR111478

13. rxn07689, EC 2.3.1.9, 2.3.1.16
   Acetyl-CoA + (+)-7-Isojasmonic acid CoA <-> CoA + 3-Oxo-OPC4-CoA  (cytosol)
   Genes: MAHDIM_08525 or MAHDIM_10125
   KEGG R07899; MetaNetX MNXR111482

14. rxn07727, EC 2.3.1.9, 2.3.1.16
   Acetyl-CoA + (4Z,7Z,10Z,13Z,16Z,19Z)-Docosahexaenoyl-CoA <-> CoA + (6Z,9Z,12Z,15Z,18Z,21Z)-3-Oxotetracosahexa-6,9,12,15,18,21-enoyl-CoA  (cytosol)
   Genes: MAHDIM_08525 or MAHDIM_10125
   KEGG R07937; MetaNetX MNXR111520

15. rxn07743, EC 2.3.1.9, 2.3.1.16
   Acetyl-CoA + (4Z,7Z,10Z,13Z,16Z)-Docosapentaenoyl-CoA <-> CoA + (6Z,9Z,12Z,15Z,18Z)-3-Oxotetracosapenta-6,9,12,15,18-enoyl-CoA  (cytosol)
   Genes: MAHDIM_08525 or MAHDIM_10125
   KEGG R07953; MetaNetX MNXR111536

16. 7-methyl-3-oxo-6-octenoyl-CoA:acetyl-CoA C-acyltransferase, EC 2.3.1.9, 2.3.1.16
   CoA + 7-Methyl-3-oxo-6-octenoyl-CoA <-> Acetyl-CoA + 5-Methylhex-4-enoyl-CoA  (cytosol)
   Genes: MAHDIM_08525 or MAHDIM_10125
   KEGG R08091; MetaNetX MNXR111670

17. 3-methylcrotonyl-CoA:acetyl-CoA C-acyltransferase, EC 2.3.1.9, 2.3.1.16
   CoA + 5-Methyl-3-oxo-4-hexenoyl-CoA <-> H+ + Acetyl-CoA + Dimethylacryloyl-CoA  (cytosol)
   Genes: MAHDIM_08525 or MAHDIM_10125
   KEGG R08095; MetaNetX MNXR111674

18. acetyl-CoA C-acyltransferase, putative / 3-ketoacyl-CoA thiolase, putative, EC 2.3.1.9, 2.3.1.16
   CoA + 3alpha,7alpha-Dihydroxy-5beta-24-oxocholestanoyl-CoA -> Propionyl-CoA + Chenodeoxyglycocholoyl-CoA  (cytosol)
   Genes: MAHDIM_08525 or MAHDIM_10125

19. 3-ketoacyl-CoA thiolase, EC 2.3.1.9, 2.3.1.16
   CoA + 3-Oxostearoyl-CoA -> H+ + Acetyl-CoA + Palmitoyl-CoA  (cytosol)
   Genes: MAHDIM_08525 or MAHDIM_10125

Subsystem: (8E,10E)-dodeca-8,10-dienol biosynthesis